33038.0 (lanl/friendlyNets): D-Glutamine and D-glutamate metabolism
Organism: Mediterraneibacter gnavus
3 reactions and 3 genes.
The model file names no subsystems; reactions are grouped by the subsystem or pathway that their identifiers have in BiGG, VMH, KEGG or MetaCyc, so a group may be only a fragment of its pathway.

1. UDP-N-acetylmuramate:L-alanine ligase (ADP-forming), EC 6.3.2.8
   UDP-MurNAc + ATP + L-Alanine → UDP-N-acetylmuramoyl-L-alanine + ADP + Phosphate + H+  (cytosol)
   Genes: QRT29891.1

2. UDP-N-acetylmuramoyl-L-alanine:D-glutamate ligase(ADP-forming), EC 6.3.2.9
   D-Glutamate + ATP + UDP-N-acetylmuramoyl-L-alanine → ADP + Phosphate + H+ + UDP-N-acetylmuramoyl-L-alanyl-D-glutamate  (cytosol)
   Genes: QRT29326.1

3. glutamate racemase, EC 5.1.1.3
   L-Glutamate ⇌ D-Glutamate  (cytosol)
   Genes: QRT29995.1